One subsystem of target_model_Cluster29_nrps (kaist-sbml/gem), a genome-scale metabolic model of an organism or community that the file does not name: 4 reactions and 10 genes.

- CoA + 3-Oxoadipyl-CoA <=> Acetyl-CoA + Succinyl-CoA in the cytoplasm. succinyl-CoA:acetyl-CoA C-acyltransferase;, encoded by SVEN_RS09860.
- H2O + 2-phenylacetamide <=> Phenylacetic acid + Ammonium in the cytoplasm. 2-phenylacetamide amidohydrolase, encoded by SVEN_RS28565.
- 5-Carboxy-2-pentenoyl-CoA + H2O <=> (3S)-3-Hydroxyadipyl-CoA in the cytoplasm. (3S)-3-hydroxyacyl-CoA hydro-lyase, encoded by SVEN_RS28785 or SVEN_RS02310 or SVEN_RS27670 or SVEN_RS15340 or SVEN_RS08145 or SVEN_RS01330 or SVEN_RS00115.
- H+ + L-Phenylalanine <=> phenylethylamine + CO2 in the cytoplasm. L-phenylalanine carboxy-lyase (phenylethylamine-forming), encoded by SVEN_RS03080.

Genes: SVEN_RS09860, SVEN_RS28565, SVEN_RS28785, SVEN_RS02310, SVEN_RS27670, SVEN_RS15340, SVEN_RS08145, SVEN_RS01330, SVEN_RS00115, SVEN_RS03080

Subsystem: Phenylalanine metabolism